A KEGG organism pathway
Organism: Lysobacter enzymogenes C3 (Prokaryotes > Bacteria > other Gammaproteobacteria > Lysobacter)
Projected from a reference pathway through KEGG orthologs, so not all of it need apply to this organism.

## Reactions
trans-Cinnamate => cis-3-(3-Carboxyethenyl)-3,5-cyclohexadiene-1,2-diol. trans-Cinnamate + Oxygen + NADH + H+ <=> cis-3-(3-Carboxyethenyl)-3,5-cyclohexadiene-1,2-diol + NAD+ (R06783, EC 1.14.12.19). Catalysed by 3-phenylpropionate/trans-cinnamate dioxygenase ferredoxin component: bnzC (GLE_1254).
trans-3-Hydroxycinnamate => trans-2,3-Dihydroxycinnamate. trans-3-Hydroxycinnamate + Oxygen + NADH + H+ <=> trans-2,3-Dihydroxycinnamate + H2O + NAD+ (R06787, EC 1.14.13.127). Catalysed by 3-(3-hydroxy-phenyl)propionate hydroxylase: GLE_5300.
3-(3-Hydroxyphenyl)propanoic acid => 3-(2,3-Dihydroxyphenyl)propanoate. 3-(3-Hydroxyphenyl)propanoic acid + Oxygen + NADH + H+ <=> 3-(2,3-Dihydroxyphenyl)propanoate + H2O + NAD+ (R06786, EC 1.14.13.127). Catalysed by 3-(3-hydroxy-phenyl)propionate hydroxylase: GLE_5300.
Phenylpropanoate => cis-3-(Carboxy-ethyl)-3,5-cyclo-hexadiene-1,2-diol. Phenylpropanoate + Oxygen + NADH + H+ <=> cis-3-(Carboxy-ethyl)-3,5-cyclo-hexadiene-1,2-diol + NAD+ (R06782, EC 1.14.12.19). Catalysed by 3-phenylpropionate/trans-cinnamate dioxygenase ferredoxin component: bnzC.
Phenylpyruvate <=> L-Phenylalanine. L-Phenylalanine + 2-Oxoglutarate <=> Phenylpyruvate + L-Glutamate (R00694, EC 2.6.1.1, 2.6.1.9). Catalysed by aspartate aminotransferase: GLE_3747; histidinol-phosphate aminotransferase: GLE_2982, GLE_1899.
D-Phenylalanine => Phenylpyruvate. D-Phenylalanine + H2O + Quinone <=> Phenylpyruvate + Ammonia + Hydroquinone (R01374, EC 1.4.5.1). Catalysed by D-amino-acid dehydrogenase: GLE_1467, dadA (GLE_0653).
Phenylpyruvate => 2-Hydroxyphenylacetate. Phenylpyruvate + Oxygen <=> 2-Hydroxyphenylacetate + CO2 (R01372, EC 1.13.11.27). Catalysed by 4-hydroxyphenylpyruvate dioxygenase: hppD (GLE_4305).
Phenylacetaldehyde <=> Phenylacetic acid. Phenylacetaldehyde + NAD+ + H2O <=> Phenylacetic acid + NADH + H+ (R02536, EC 1.2.1.39). Catalysed by phenylacetaldehyde dehydrogenase: GLE_5305.
2-Phenylacetamide => Phenylacetic acid. 2-Phenylacetamide + H2O <=> Phenylacetic acid + Ammonia (R02540, EC 3.5.1.4). Catalysed by amidase: GLE_3761.
L-Phenylalanine => 2-Phenylacetamide. L-Phenylalanine + Oxygen <=> 2-Phenylacetamide + CO2 (R00698, EC 1.11.1.21). Catalysed by catalase-peroxidase: GLE_3243, GLE_4048.
L-Phenylalanine => L-Tyrosine. Tetrahydrobiopterin + L-Phenylalanine + Oxygen <=> Dihydrobiopterin + L-Tyrosine + H2O (R01795, EC 1.14.16.1). Catalysed by phenylalanine-4-hydroxylase: phhA (GLE_5254).

The pathway described above: Phenylalanine metabolism - Lysobacter enzymogenes C3
KEGG pathway lez00360
Class: Metabolism > Amino acid metabolism
